EMBL GEMs Pseudomonas stutzeri 28a24: genome-scale metabolic model of Pseudomonas stutzeri 28a24
Built automatically with CarveMe from the RefSeq genome (Machado et al. 2018, PMID 30192979).

The model has 1913 reactions, 1344 metabolites and 1071 genes. Metabolites by compartment: cytosol 860, periplasm 270, extracellular space 214.
The model file names no subsystems; reactions are grouped by the subsystem or pathway that their identifiers have in BiGG, VMH, KEGG or MetaCyc, so a group may be only a fragment of its pathway.

Subsystems (reactions, genes):
- Exchange and demand reactions: 211, 0
- Transport, Inner Membrane: 174, 106
- Transport, Outer Membrane Porin: 167, 8
- Cofactor and Prosthetic Group Biosynthesis: 129, 127
- Glycerophospholipid metabolism: 128, 23
- Cell Envelope Biosynthesis: 121, 61
- Alternate Carbon Metabolism: 103, 87
- Nucleotide Salvage Pathway: 88, 76
- Transport: 56, 68
- Membrane Lipid Metabolism: 51, 35
- Inorganic Ion Transport and Metabolism: 43, 33
- Arginine and proline metabolism: 41, 37
- Transport, Outer Membrane: 40, 19
- Transport, extracellular: 40, 39
- Lipopolysaccharide Biosynthesis / Recycling: 36, 24
- Murein Recycling: 27, 19
- Oxidative Phosphorylation: 26, 62
- Glycolysis / Gluconeogenesis: 21, 28
- Valine, leucine, and isoleucine metabolism: 20, 19
- Purine and Pyrimidine Biosynthesis: 20, 20
- Tyrosine, Tryptophan, and Phenylalanine Metabolism: 20, 26
- Lysine metabolism: 16, 9
- Histidine metabolism: 15, 15
- Cysteine Metabolism: 14, 17
- Reactions with no subsystem: 13, 10
- Citric Acid Cycle: 12, 19
- Threonine and Lysine Metabolism: 12, 18
- Murein Biosynthesis: 12, 8
- Pyruvate metabolism: 11, 16
- Methionine Metabolism: 11, 13
- Pentose phosphate pathway: 11, 11
- PHAs Metabolism: 10, 1
- Glycine and Serine Metabolism: 10, 16
- Alanine and Aspartate Metabolism: 10, 16
- Nitrogen metabolism: 9, 8
- Folate Metabolism: 8, 13
- 4 hydroxyphenylacetate catabolism: 7, 2
- Aromatic Compounds Degradation, B Ketoadipate pathway: 7, 8
- Carbohydrates and related molecules: 7, 6
- Anaplerotic Reactions: 7, 8
- Amino acids and related molecules: 6, 4
- Tyrosine metabolism: 5, 5
- Lipids: 5, 2
- Vitamins and Cofactor Biosynthesis: 5, 3
- Methylglyoxal Metabolism: 5, 9
- Valine, leucine and isoleucine degradation: 5, 3
- Glutamate metabolism: 5, 7
- Aromatic Compound degradation: 4, 3
- Glyoxylate and dicarboxylate metabolism: 4, 8
- Glycolysis: 3, 3
- Fatty Acid Degradation: 3, 4
- Riboflavin metabolism: 3, 4
- Nucleotides and nucleic acids: 3, 2
- TCA cycle: 3, 3
- Sulfur metabolism: 3, 4
- Purine metabolism: 3, 1
- Other Amino Acid Metabolism: 3, 4
- Folate biosynthesis: 3, 2
- Fatty acid activation: 3, 3
- Glyoxylate Metabolism: 3, 4
- Putative Transporters: 3, 2
- Glycine, serine, alanine, and threonine metabolism: 3, 3
- Fatty Acid Metabolism: 3, 0
- Glycerolipid metabolism: 2, 3
- Redox Metabolism: 2, 3
- Glycine, serine and threonine metabolism: 2, 3
- Alternate Carbon and Nitrogen source, Amines and Polyamines Metabolism: 2, 3
- Pyrimidine metabolism: 2, 2
- Energy Metabolism: 2, 1
- Central Metabolism: 2, 6
- Galactose metabolism: 2, 0
- Glutathione metabolism: 2, 3
- Membrane bioenergetics: 2, 1
- NAD Metabolism: 2, 1
- Biomass and maintenance functions: 2, 4
- Amino Acid Metabolism: 2, 2
- Gluconeogenesis: 2, 2
- Respiration: 2, 2
- Benzoate degradation: 1, 2
- Urea cycle and metabolism of amino groups: 1, 1
- Aminosugars metabolism: 1, 0
- Purine synthesis: 1, 0
- Thiamine metabolism: 1, 0
- IMP Biosynthesis: 1, 2
- ATP-driven transport: 1, 3
- Cellulose Metabolism: 1, 1
- Transport, ABC system: 1, 0
- Tetrahydrobiopterin: 1, 0
- Methane metabolism: 1, 7
- Wood Ljungadhl Pathway: 1, 1
- Photosynthesis: 1, 0
- Membrane Metabolism: 1, 0
- Butanoate metabolism: 1, 2
- Terpenoid backbone biosynthesis: 1, 3
- Channel-type facilitator: 1, 5
- Starch and sucrose metabolism: 1, 1
- Polyprenyl Metabolism: 1, 1
- Inositol Metabolism: 1, 1
- Propanoate metabolism: 1, 2
- Other: 1, 0
- Aromatic Acid Breakdown: 1, 3
- Homogentisate Pathway: 1, 1
- Nucleotides: 1, 2
- Glycogen and sucrose metabolism: 1, 1
- Alanine, aspartate and glutamate metabolism: 1, 2
- Oxidoreduction of electron transfer metabolites: 1, 1
- SUCC transport: 1, 1
- Lipopolysaccharide biosynthesis: 1, 1
- Cofactor and Prosthetic Group Metabolism: 1, 4
- Tryptophan metabolism: 1, 2
- UREA CYCLE: 1, 7

Biomass reaction Biomass reaction: 0.000215957 10-Formyltetrahydrofolate + 0.497466 L-Alanine + 0.000215957 S-Adenosyl-L-methionine + 0.286451 L-Arginine + 0.233442 L-Asparagine + 0.233442 L-Aspartate + 52.4155 ATP + 0.00504062 Calcium + 0.00504062 Chloride + 0.000557809 Coenzyme A + 9.68419e-05 Co2+ + 0.129292 CTP + 0.000686609 Cu2+ + 0.0886878 L-Cysteine + 0.0253397 DATP + 0.0261638 DCTP + 0.0261638 DGTP + 0.0253397 DTTP + 0.000215957 Flavin adenine dinucleotide oxidized + 0.00650293 Fe2+ + 0.00756142 Fe3+ + 0.254849 L-Glutamine + 0.254849 L-Glutamate + 0.59329 Glycine + 0.208303 GTP + 47.0666 H2O + 0.0917461 L-Histidine + 0.281354 L-Isoleucine + 0.189029 Potassium + 0.436303 L-Leucine + 0.332324 L-Lysine + 0.148832 L-Methionine + 0.00840103 Magnesium + 0.000215957 5,10-Methylenetetrahydrofolate + 0.000669178 Mn2+ + 9.68419e-05 Menaquinol 8 + 0.00177318 Nicotinamide adenine dinucleotide + 0.000432883 Nicotinamide adenine dinucleotide phosphate + 0.179414 L-Phenylalanine + 0.214074 L-Proline + 0.000215957 Pyridoxal 5'-phosphate + 0.000215957 Riboflavin + 0.208977 L-Serine + 0.004201 Sulfate + 0.000215957 5,6,7,8-Tetrahydrofolate + 0.000215957 Thiamine diphosphate + 0.245675 L-Threonine + 0.0550478 L-Tryptophan + 0.133541 L-Tyrosine + 0.0968419 Undecaprenyl-diphospho-N-acetylmuramoyl-(N-acetylglucosamine)-L-ala-D-glu-meso-2,6-diaminopimeloyl-D-ala-D-ala + 0.139553 UTP + 0.409798 L-Valine + 0.000330231 Zinc => 52.2462 ADP + 52.2462 H+ + 52.242 Phosphate + 0.749462 Diphosphate